A KEGG organism pathway
Organism: Corynebacterium confusum (Prokaryotes > Bacteria > Actinomycetota > Corynebacterium)
Genes are placed on KEGG's reference pathway by orthology. The organism may not use every step.

Reaction sequence 1
1) beta-D-Glucose 6-phosphate <=> D-Glucono-1,5-lactone 6-phosphate. beta-D-Glucose 6-phosphate + NADP+ <=> D-Glucono-1,5-lactone 6-phosphate + NADPH + H+ (R02736, EC 1.1.1.363, 1.1.1.49). Catalysed by glucose-6-phosphate 1-dehydrogenase: zwf (CCONF_06300). Alternatively: beta-D-Glucose 6-phosphate + NAD+ <=> D-Glucono-1,5-lactone 6-phosphate + NADH + H+ (R10907, EC 1.1.1.363). Catalysed by glucose-6-phosphate 1-dehydrogenase: zwf.
2) D-Glucono-1,5-lactone 6-phosphate <=> 6-Phospho-D-gluconate. D-Glucono-1,5-lactone 6-phosphate + H2O <=> 6-Phospho-D-gluconate (R02035, EC 3.1.1.31). Catalysed by 6-phosphogluconolactonase: pgl (CCONF_06310).
3) 6-Phospho-D-gluconate <=> D-Ribulose 5-phosphate. 6-Phospho-D-gluconate + NADP+ <=> D-Ribulose 5-phosphate + CO2 + NADPH + H+ (R01528, EC 1.1.1.44). Catalysed by 6-phosphogluconate dehydrogenase: gndA (CCONF_05875). Alternatively: 6-Phospho-D-gluconate + NAD+ <=> D-Ribulose 5-phosphate + CO2 + NADH + H+ (R10221, EC 1.1.1.343). Catalysed by 6-phosphogluconate dehydrogenase: gndA.
4) D-Ribulose 5-phosphate <=> D-Xylulose 5-phosphate (R01529, EC 5.1.3.1). Catalysed by ribulose-phosphate 3-epimerase: rpe (CCONF_06380).
5) From the product of step 3: D-Ribulose 5-phosphate <=> D-Ribose 5-phosphate. D-Ribose 5-phosphate <=> D-Ribulose 5-phosphate (R01056, EC 5.3.1.6). Catalysed by ribose 5-phosphate isomerase B: rpiB (CCONF_09070).
6) D-Ribose 5-phosphate + D-Xylulose 5-phosphate <=> Sedoheptulose 7-phosphate + D-Glyceraldehyde 3-phosphate. Sedoheptulose 7-phosphate + D-Glyceraldehyde 3-phosphate <=> D-Ribose 5-phosphate + D-Xylulose 5-phosphate (R01641, EC 2.2.1.1). Catalysed by transketolase: tkt (CCONF_06290).
7) Sedoheptulose 7-phosphate + D-Glyceraldehyde 3-phosphate <=> D-Erythrose 4-phosphate + D-Fructose 6-phosphate (R08575, EC 2.2.1.2). Catalysed by transaldolase: tal (CCONF_06295).
8) D-Erythrose 4-phosphate + D-Xylulose 5-phosphate <=> D-Fructose 6-phosphate + D-Glyceraldehyde 3-phosphate. D-Fructose 6-phosphate + D-Glyceraldehyde 3-phosphate <=> D-Erythrose 4-phosphate + D-Xylulose 5-phosphate (R01067, EC 2.2.1.1). Catalysed by transketolase: tkt.
9) D-Fructose 6-phosphate <=> alpha-D-Glucose 6-phosphate. alpha-D-Glucose 6-phosphate <=> D-Fructose 6-phosphate (R13199, EC 5.3.1.9). Catalysed by glucose-6-phosphate isomerase: pgi (CCONF_03735).
10) alpha-D-Glucose 6-phosphate <=> beta-D-Glucose 6-phosphate (R02739, EC 5.3.1.9). Catalysed by glucose-6-phosphate isomerase: pgi.

Reaction sequence 2 (genes listed for only part of it)
1) Oxaloacetate + Propanoyl-CoA <=> 2-Methylcitrate. 2-Methylcitrate + CoA <=> Propanoyl-CoA + Oxaloacetate + H2O (R00931, EC 2.3.3.5). Catalysed by 2-methylcitrate synthase: prpC2 (CCONF_02725).
2) 2-Methylcitrate <=> 2-Methyl-trans-aconitate. Reaction R11263. No gene is listed for this step.
3) 2-Methyl-trans-aconitate <=> (Z)-But-2-ene-1,2,3-tricarboxylate. Reaction R11264. No gene is listed for this step.
Alternative to steps 2-3: 2-Methylcitrate <=> (Z)-But-2-ene-1,2,3-tricarboxylate. 2-Methylcitrate <=> (Z)-But-2-ene-1,2,3-tricarboxylate + H2O (R04424, EC 4.2.1.79). Catalysed by 2-methylcitrate dehydratase: prpD (CCONF_02715).
4) (Z)-But-2-ene-1,2,3-tricarboxylate <=> (2S,3R)-3-Hydroxybutane-1,2,3-tricarboxylate. (2S,3R)-3-Hydroxybutane-1,2,3-tricarboxylate <=> (Z)-But-2-ene-1,2,3-tricarboxylate + H2O (R04425, EC 4.2.1.99). Catalysed by aconitate hydratase A / 2-methylisocitrate dehydratase: acn (CCONF_06155).
5) (2S,3R)-3-Hydroxybutane-1,2,3-tricarboxylate <=> Succinate. (2S,3R)-3-Hydroxybutane-1,2,3-tricarboxylate <=> Pyruvate + Succinate (R00409, EC 4.1.3.30). Catalysed by methylisocitrate lyase: prpB (CCONF_02720).
6) Succinate <=> Fumarate. Quinone + Succinate <=> Hydroquinone + Fumarate (R02164, EC 1.3.5.1). Catalysed by succinate dehydrogenase flavoprotein subunit: frdA (CCONF_01265); succinate dehydrogenase iron-sulfur subunit: frdB (CCONF_01270); succinate dehydrogenase cytochrome b subunit: CCONF_01260.
7) Fumarate <=> (S)-Malate. (S)-Malate <=> Fumarate + H2O (R01082, EC 4.2.1.2). Catalysed by fumarate hydratase, class II: fumC (CCONF_04355).
8) (S)-Malate <=> Oxaloacetate. (S)-Malate + NAD+ <=> Oxaloacetate + NADH + H+ (R00342, EC 1.1.1.37). Catalysed by malate dehydrogenase: mdh (CCONF_09010). Alternatively: (S)-Malate + Quinone <=> Oxaloacetate + Hydroquinone (R00361, EC 1.1.5.4). Catalysed by malate dehydrogenase (quinone): mqo (CCONF_07255).

Reaction sequence 3
1) Acetyl-CoA <=> Acetyl phosphate. Acetyl-CoA + Orthophosphate <=> CoA + Acetyl phosphate (R00230, EC 2.3.1.8). Catalysed by phosphate acetyltransferase: pta (CCONF_10280).
2) Acetyl phosphate <=> Acetate. ATP + Acetate <=> ADP + Acetyl phosphate (R00315, EC 2.7.2.1). Catalysed by acetate kinase: ackA (CCONF_10275).

Reaction sequence 4 (genes listed for only part of it)
1) CO2 + D-Ribulose 1,5-bisphosphate <=> 3-Phospho-D-glycerate. Reaction R00024. No gene is listed for this step.
2) 3-Phospho-D-glycerate <=> 3-Phospho-D-glyceroyl phosphate. ATP + 3-Phospho-D-glycerate <=> ADP + 3-Phospho-D-glyceroyl phosphate (R01512, EC 2.7.2.3). Catalysed by phosphoglycerate kinase: pgk (CCONF_06325).
3) 3-Phospho-D-glyceroyl phosphate <=> D-Glyceraldehyde 3-phosphate. D-Glyceraldehyde 3-phosphate + Orthophosphate + NAD+ <=> 3-Phospho-D-glyceroyl phosphate + NADH + H+ (R01061, EC 1.2.1.12). Catalysed by glyceraldehyde 3-phosphate dehydrogenase (phosphorylating): gap1 (CCONF_04065), gap2 (CCONF_06330).
4) D-Glyceraldehyde 3-phosphate <=> Glycerone phosphate (R01015, EC 5.3.1.1). Catalysed by triosephosphate isomerase (TIM): tpiA (CCONF_06320).
5) D-Glyceraldehyde 3-phosphate + Glycerone phosphate <=> D-Fructose 1,6-bisphosphate. D-Fructose 1,6-bisphosphate <=> Glycerone phosphate + D-Glyceraldehyde 3-phosphate (R01068, EC 4.1.2.13). Catalysed by fructose-bisphosphate aldolase, class II: fba (CCONF_10330).
6) D-Fructose 1,6-bisphosphate <=> D-Fructose 6-phosphate. D-Fructose 1,6-bisphosphate + H2O <=> D-Fructose 6-phosphate + Orthophosphate (R00762, EC 3.1.3.11). Catalysed by fructose-1,6-bisphosphatase II: glpX (CCONF_04360).
7) D-Fructose 6-phosphate + D-Glyceraldehyde 3-phosphate <=> D-Erythrose 4-phosphate + D-Xylulose 5-phosphate. Reaction R01067 (tkt), as in step 8 of reaction sequence 1.
8) D-Erythrose 4-phosphate + Glycerone phosphate <=> Sedoheptulose 1,7-bisphosphate. Sedoheptulose 1,7-bisphosphate <=> Glycerone phosphate + D-Erythrose 4-phosphate (R01829, EC 4.1.2.13). Catalysed by fructose-bisphosphate aldolase, class II: fba.
9) From the product of step 7: D-Erythrose 4-phosphate + D-Fructose 6-phosphate <=> Sedoheptulose 7-phosphate + D-Glyceraldehyde 3-phosphate. Reaction R08575 (tal), as in step 7 of reaction sequence 1.
10) From the product of step 8: Sedoheptulose 1,7-bisphosphate <=> Sedoheptulose 7-phosphate. Reaction R01845. No gene is listed for this step.
11) Sedoheptulose 7-phosphate + D-Glyceraldehyde 3-phosphate <=> D-Ribose 5-phosphate + D-Xylulose 5-phosphate. Reaction R01641 (tkt), as in step 6 of reaction sequence 1.
12) D-Ribose 5-phosphate <=> D-Ribulose 5-phosphate. Reaction R01056 (rpiB), as in step 5 of reaction sequence 1.
13) From the product of step 11: D-Xylulose 5-phosphate <=> D-Ribulose 5-phosphate. Reaction R01529 (rpe), as in step 4 of reaction sequence 1.
14) D-Ribulose 5-phosphate <=> D-Ribulose 1,5-bisphosphate. Reaction R01523. No gene is listed for this step.

Reaction sequence 5 (genes listed for only part of it)
1) Acetyl-CoA <=> Pyruvate. Reaction R01196 or R10866. No gene is listed for this step.
2) Pyruvate <=> Phosphoenolpyruvate. ATP + Pyruvate + H2O <=> AMP + Phosphoenolpyruvate + Orthophosphate (R00199, EC 2.7.9.2). Catalysed by pyruvate, water dikinase: ppsA2 (CCONF_10805).
3) Phosphoenolpyruvate <=> Oxaloacetate. Reaction R00345. No gene is listed for this step.
Alternative to steps 2-3: Pyruvate <=> Oxaloacetate. ATP + Pyruvate + HCO3- <=> ADP + Orthophosphate + Oxaloacetate (R00344, EC 6.4.1.1). Catalysed by pyruvate carboxylase: cfiB (CCONF_02730).
4) Oxaloacetate <=> (S)-Malate. Reaction R00342 (mdh), as in step 8 of reaction sequence 2.
5) (S)-Malate <=> Fumarate. Reaction R01082 (fumC), as in step 7 of reaction sequence 2.
6) Fumarate <=> Succinate. Reaction R02164 (frdA, frdB, CCONF_01260), as in step 6 of reaction sequence 2.
7) Succinate <=> Succinyl-CoA. Reaction R00405. No gene is listed for this step.
8) Succinyl-CoA <=> 2-Oxoglutarate. Reaction R01197. No gene is listed for this step.
9) 2-Oxoglutarate <=> Isocitrate. Isocitrate + NADP+ <=> 2-Oxoglutarate + CO2 + NADPH + H+ (R00267, EC 1.1.1.42). Catalysed by isocitrate dehydrogenase: icd (CCONF_02590).
10) Isocitrate <=> cis-Aconitate. Isocitrate <=> cis-Aconitate + H2O (R01900, EC 4.2.1.3). Catalysed by aconitate hydratase: acn.
11) cis-Aconitate <=> Citrate. Citrate <=> cis-Aconitate + H2O (R01325, EC 4.2.1.3). Catalysed by aconitate hydratase: acn.
12) Citrate <=> (3S)-Citryl-CoA. Reaction R01322. No gene is listed for this step.
13) (3S)-Citryl-CoA <=> Oxaloacetate + Acetyl-CoA. Reaction R00354. No gene is listed for this step.

Reaction sequence 6 (genes listed for only part of it)
1) Nitrate <=> Nitrite. Nitrite + Acceptor + H2O <=> Nitrate + Reduced acceptor (R00798, EC 1.7.99.-). Catalysed by nitrate reductase / nitrite oxidoreductase, alpha subunit: narG (CCONF_04950); nitrate reductase / nitrite oxidoreductase, beta subunit: narY (CCONF_04945); nitrate reductase gamma subunit: narX2 (CCONF_04935).
2) Nitrite <=> Nitric oxide. Nitric oxide + H2O + Ferricytochrome c <=> Nitrite + Ferrocytochrome c + H+ (R00783, EC 1.7.2.1). Catalysed by nitrite reductase (NO-forming): aniA (CCONF_04920). Alternatively: Nitric oxide + H2O + Oxidized azurin <=> Nitrite + Reduced azurin + H+ (R00785, EC 1.7.2.1). Catalysed by nitrite reductase (NO-forming): aniA.
3) Nitric oxide <=> Nitrous oxide. 2 Nitric oxide + 2 Ferrocytochrome c + 2 H+ <=> Nitrous oxide + 2 Ferricytochrome c + H2O (R00294, EC 1.7.2.5). Catalysed by nitric oxide reductase subunit B: norB (CCONF_02555).
4) Nitrous oxide <=> Nitrogen. Reaction R02804. No gene is listed for this step.

Reaction sequence 7 (genes listed for only part of it)
1) Sulfate <=> Adenylyl sulfate. ATP + Sulfate <=> Diphosphate + Adenylyl sulfate (R00529, EC 2.7.7.4). Catalysed by sulfate adenylyltransferase subunit 1: cysNC (CCONF_10470); sulfate adenylyltransferase subunit 2: cysD (CCONF_10475).
2) Adenylyl sulfate <=> 3'-Phosphoadenylyl sulfate. Reaction R00509. No gene is listed for this step.
3) 3'-Phosphoadenylyl sulfate <=> Sulfite. Thioredoxin + 3'-Phosphoadenylyl sulfate <=> Thioredoxin disulfide + Sulfite + Adenosine 3',5'-bisphosphate (R02021, EC 1.8.4.8). Catalysed by phosphoadenosine phosphosulfate reductase: cysH (CCONF_10480).
4) Sulfite <=> Hydrogen sulfide. Hydrogen sulfide + 6 Oxidized ferredoxin + 3 H2O <=> Sulfite + 6 Reduced ferredoxin + 6 H+ (R00859, EC 1.8.7.1). Catalysed by sulfite reductase (ferredoxin): sir2 (CCONF_03120).

Further reactions
Acetyl-CoA <=> Malonyl-CoA. ATP + Acetyl-CoA + HCO3- <=> ADP + Orthophosphate + Malonyl-CoA (R00742, EC 6.4.1.2). Catalysed by acetyl-CoA/propionyl-CoA/long-chain acyl-CoA carboxylase, biotin carboxylase, biotin carboxyl carrier protein: accA1 (CCONF_02740), accC (CCONF_02870).
Propenoyl-CoA <=> Propanoyl-CoA. Propanoyl-CoA + NADP+ <=> Propenoyl-CoA + NADPH + H+ (R00919, EC 1.3.1.-). Catalysed by acrylyl-CoA reductase (NADPH): acuI (CCONF_11190).
Propanoyl-CoA <=> (S)-Methylmalonyl-CoA. ATP + Propanoyl-CoA + HCO3- <=> ADP + Orthophosphate + (S)-Methylmalonyl-CoA (R01859, EC 6.4.1.3). Catalysed by acetyl-CoA/propionyl-CoA/long-chain acyl-CoA carboxylase, biotin carboxylase, biotin carboxyl carrier protein: accA1, accC; propionyl-CoA/long-chain acyl-CoA carboxylase carboxyl transferase subunit: accD1 (CCONF_02770), accD2 (CCONF_02775); acyl-CoA carboxylase epsilon subunit: CCONF_02765.
Oxaloacetate + Acetyl-CoA <=> Citrate. Citrate + CoA <=> Acetyl-CoA + H2O + Oxaloacetate (R00351, EC 2.3.3.1, 2.3.3.5). Catalysed by citrate synthase: gltA2 (CCONF_03620); 2-methylcitrate synthase: prpC2.
Isocitrate <=> Oxalosuccinate. Isocitrate + NADP+ <=> Oxalosuccinate + NADPH + H+ (R01899, EC 1.1.1.42). Catalysed by isocitrate dehydrogenase: icd.
Oxalosuccinate <=> 2-Oxoglutarate. Oxalosuccinate <=> 2-Oxoglutarate + CO2 (R00268, EC 1.1.1.42). Catalysed by isocitrate dehydrogenase: icd.
2-Oxoglutarate <=> L-Glutamate. L-Glutamate + NADP+ + H2O <=> 2-Oxoglutarate + Ammonia + NADPH + H+ (R00248, EC 1.4.1.4). Catalysed by glutamate dehydrogenase (NADP+): gdhA (CCONF_07550).
5-Oxopentanoate <=> Glutarate. 5-Oxopentanoate + NAD+ + H2O <=> Glutarate + NADH + H+ (R02401, EC 1.2.1.20). Catalysed by succinate-semialdehyde dehydrogenase / glutarate-semialdehyde dehydrogenase: gabD1 (CCONF_08285), gabD2 (CCONF_11275).
Glycine <=> L-Serine. 5,10-Methylenetetrahydrofolate + Glycine + H2O <=> Tetrahydrofolate + L-Serine (R00945, EC 2.1.2.1). Catalysed by glycine hydroxymethyltransferase: glyA1 (CCONF_04310).
D-Glycerate <=> 2-Phospho-D-glycerate. D-Glycerate + ATP <=> 2-Phospho-D-glycerate + ADP (R08572, EC 2.7.1.165). Catalysed by glycerate 2-kinase: garK (CCONF_07555).
2-Phospho-D-glycerate <=> Phosphoenolpyruvate. 2-Phospho-D-glycerate <=> Phosphoenolpyruvate + H2O (R00658, EC 4.2.1.11). Catalysed by enolase 1/2/3: eno (CCONF_04180).
(3S)-3-Hydroxyadipyl-CoA <=> 3-Oxoadipyl-CoA. (3S)-3-Hydroxyadipyl-CoA + NAD+ <=> 3-Oxoadipyl-CoA + NADH + H+ (R06941, EC 1.1.1.157). Catalysed by 3-hydroxybutyryl-CoA dehydrogenase: paaH (CCONF_01665).
Formate + Tetrahydrofolate <=> 10-Formyltetrahydrofolate. Tetrahydrofolate + Formate + ATP <=> ADP + Orthophosphate + 10-Formyltetrahydrofolate (R00943, EC 6.3.4.3). Catalysed by formate--tetrahydrofolate ligase: fhs (CCONF_06045).
10-Formyltetrahydrofolate <=> 5,10-Methenyltetrahydrofolate. 5,10-Methenyltetrahydrofolate + H2O <=> 10-Formyltetrahydrofolate + H+ (R01655, EC 3.5.4.9). Catalysed by methylenetetrahydrofolate dehydrogenase (NADP+) / methenyltetrahydrofolate cyclohydrolase: folD (CCONF_02530).
5,10-Methenyltetrahydrofolate <=> 5,10-Methylenetetrahydrofolate. 5,10-Methylenetetrahydrofolate + NADP+ <=> 5,10-Methenyltetrahydrofolate + NADPH (R01220, EC 1.5.1.5). Catalysed by methylenetetrahydrofolate dehydrogenase (NADP+) / methenyltetrahydrofolate cyclohydrolase: folD.
5,10-Methylenetetrahydrofolate <=> 5-Methyltetrahydrofolate. 5-Methyltetrahydrofolate + NAD+ <=> 5,10-Methylenetetrahydrofolate + NADH + H+ (R07168, EC 1.5.1.54). Catalysed by methylenetetrahydrofolate reductase (NADH): metF (CCONF_00130).
(2R)-3-Sulfolactate <=> 3-Sulfopyruvate. (2R)-3-Sulfolactate + NAD+ <=> 3-Sulfopyruvate + NADH + H+ (R07136, EC 1.1.1.37). Catalysed by malate dehydrogenase: mdh.
L-Aspartate <=> 4-Phospho-L-aspartate. ATP + L-Aspartate <=> ADP + 4-Phospho-L-aspartate (R00480, EC 2.7.2.4). Catalysed by aspartate kinase: lysC (CCONF_00965).
4-Phospho-L-aspartate <=> L-Aspartate 4-semialdehyde. L-Aspartate 4-semialdehyde + Orthophosphate + NADP+ <=> 4-Phospho-L-aspartate + NADPH + H+ (R02291, EC 1.2.1.11). Catalysed by aspartate-semialdehyde dehydrogenase: asd (CCONF_00970).
Ascorbate <=> L-Ascorbate 6-phosphate. Protein N(pi)-phospho-L-histidine + Ascorbate <=> Protein histidine + L-Ascorbate 6-phosphate (R07671, EC 2.7.1.194). Catalysed by ascorbate PTS system EIIC component: ulaA (CCONF_02955).
D-Fructose 6-phosphate <=> D-Fructose 1,6-bisphosphate. ATP + D-Fructose 6-phosphate <=> ADP + D-Fructose 1,6-bisphosphate (R00756, EC 2.7.1.11). Catalysed by ATP-dependent phosphofructokinase / diphosphate-dependent phosphofructokinase: pfkA (CCONF_05210).
(S)-5-Oxo-2,5-dihydrofuran-2-acetate <=> 2-Oxo-2,3-dihydrofuran-5-acetate (R06990, EC 5.3.3.4). Catalysed by muconolactone D-isomerase: catC (CCONF_02975).
Nitrate <=> Nitrite. Nitrate + Hydroquinone <=> Nitrite + Quinone + H2O (R09497, EC 1.7.5.1). Catalysed by nitrate reductase / nitrite oxidoreductase, alpha subunit: narG; nitrate reductase / nitrite oxidoreductase, beta subunit: narY; nitrate reductase gamma subunit: narX2.
Acetaldehyde <=> Acetate. Acetaldehyde + NADP+ + H2O <=> Acetate + NADPH + H+ (R00711, EC 1.2.1.-). Catalysed by aldehyde dehydrogenase: thcA (CCONF_10410).
Succinate <=> Succinyl-CoA. Succinyl-CoA + Acetate <=> Acetyl-CoA + Succinate (R10343, EC 2.8.3.18). Catalysed by succinyl-CoA:acetate CoA-transferase: cat1 (CCONF_09590).
Pyruvate <=> Phosphoenolpyruvate. ATP + Pyruvate <=> ADP + Phosphoenolpyruvate (R00200, EC 2.7.1.40). Catalysed by pyruvate kinase: pyk (CCONF_07575).
Pyruvate <=> Acetyl-CoA. Pyruvate + CoA + NAD+ <=> Acetyl-CoA + CO2 + NADH + H+ (R00209, EC 1.2.1.104). Catalysed by pyruvate dehydrogenase E1 component: aceE (CCONF_08240); dihydrolipoyl dehydrogenase: lpd (CCONF_01245); pyruvate dehydrogenase E2 component (dihydrolipoyllysine-residue acetyltransferase): aceF (CCONF_08045).
Pyruvate <=> Acetyl-CoA. Acetyl-CoA + Formate <=> CoA + Pyruvate (R00212, EC 2.3.1.54). Catalysed by formate C-acetyltransferase: pflB2 (CCONF_09330).
Succinate semialdehyde <=> Succinate. Succinate semialdehyde + NAD+ + H2O <=> Succinate + NADH + H+ (R00713, EC 1.2.1.16). Catalysed by succinate-semialdehyde dehydrogenase / glutarate-semialdehyde dehydrogenase: gabD1, gabD2.
Succinate semialdehyde <=> Succinate. Succinate semialdehyde + NADP+ + H2O <=> Succinate + NADPH + H+ (R00714, EC 1.2.1.16, 1.2.1.79). Catalysed by succinate-semialdehyde dehydrogenase / glutarate-semialdehyde dehydrogenase: gabD1, gabD2.
(S)-3-Hydroxybutanoyl-CoA <=> Acetoacetyl-CoA. (S)-3-Hydroxybutanoyl-CoA + NADP+ <=> Acetoacetyl-CoA + NADPH + H+ (R01976, EC 1.1.1.157). Catalysed by 3-hydroxybutyryl-CoA dehydrogenase: paaH.
Oxaloacetate <=> Phosphoenolpyruvate. GTP + Oxaloacetate <=> GDP + Phosphoenolpyruvate + CO2 (R00431, EC 4.1.1.32). Catalysed by phosphoenolpyruvate carboxykinase (GTP): pckG (CCONF_10710).
Oxaloacetate <=> Phosphoenolpyruvate. ITP + Oxaloacetate <=> IDP + Phosphoenolpyruvate + CO2 (R00726, EC 4.1.1.32). Catalysed by phosphoenolpyruvate carboxykinase (GTP): pckG.
2-Oxoglutarate <=> Succinyl-CoA. 2-Oxoglutarate + CoA + NAD+ <=> Succinyl-CoA + CO2 + NADH + H+ (R08549, EC 1.2.1.105). Catalysed by dihydrolipoyl dehydrogenase: lpd; multifunctional 2-oxoglutarate metabolism enzyme: odhA (CCONF_04715).
L-Glutamate <=> L-Glutamyl-tRNA(Glu). tRNA(Glu) + L-Glutamate + ATP <=> L-Glutamyl-tRNA(Glu) + Diphosphate + AMP (R05578, EC 6.1.1.17). Catalysed by glutamyl-tRNA synthetase: gltX1 (CCONF_00840), gltX2 (CCONF_05375).
L-Glutamyl-tRNA(Glu) <=> (S)-4-Amino-5-oxopentanoate. L-Glutamyl-tRNA(Glu) + NADPH + H+ <=> (S)-4-Amino-5-oxopentanoate + tRNA(Glu) + NADP+ (R04109, EC 1.2.1.70). Catalysed by glutamyl-tRNA reductase: hemA (CCONF_01515).
(S)-4-Amino-5-oxopentanoate <=> 5-Aminolevulinate. 5-Aminolevulinate <=> (S)-4-Amino-5-oxopentanoate (R02272, EC 5.4.3.8). Catalysed by glutamate-1-semialdehyde 2,1-aminomutase: hemL2 (CCONF_01570).
5-Aminolevulinate <=> Porphobilinogen. 2 5-Aminolevulinate <=> Porphobilinogen + 2 H2O (R00036, EC 4.2.1.24). Catalysed by porphobilinogen synthase: hemB (CCONF_01530).
Porphobilinogen <=> Hydroxymethylbilane. 4 Porphobilinogen + H2O <=> Hydroxymethylbilane + 4 Ammonia (R00084, EC 2.5.1.61). Catalysed by hydroxymethylbilane synthase: hemC (CCONF_01520).
Hydroxymethylbilane <=> Uroporphyrinogen III. Hydroxymethylbilane <=> Uroporphyrinogen III + H2O (R03165, EC 4.2.1.75). Catalysed by uroporphyrinogen III methyltransferase / synthase: cysG1 (CCONF_01525).
Uroporphyrinogen III <=> Precorrin 2. 2 S-Adenosyl-L-methionine + Uroporphyrinogen III <=> 2 S-Adenosyl-L-homocysteine + Precorrin 2 (R03194, EC 2.1.1.107). Catalysed by uroporphyrin-III C-methyltransferase: cysG2 (CCONF_03150); uroporphyrinogen III methyltransferase / synthase: cysG1.
3-Phospho-D-glycerate <=> 3-Phosphonooxypyruvate. 3-Phospho-D-glycerate + NAD+ <=> 3-Phosphonooxypyruvate + NADH + H+ (R01513, EC 1.1.1.95). Catalysed by D-3-phosphoglycerate dehydrogenase / 2-oxoglutarate reductase: serA (CCONF_05305).
D-Fructose 6-phosphate <=> D-Fructose 1,6-bisphosphate. Diphosphate + D-Fructose 6-phosphate <=> Orthophosphate + D-Fructose 1,6-bisphosphate (R00764, EC 2.7.1.90). Catalysed by ATP-dependent phosphofructokinase / diphosphate-dependent phosphofructokinase: pfkA.
D-Ribose 5-phosphate <=> 5-Phospho-alpha-D-ribose 1-diphosphate. ATP + D-Ribose 5-phosphate <=> AMP + 5-Phospho-alpha-D-ribose 1-diphosphate (R01049, EC 2.7.6.1). Catalysed by ribose-phosphate pyrophosphokinase: prs (CCONF_04100).
L-Serine <=> O-Acetyl-L-serine. L-Serine + Acetyl-CoA <=> O-Acetyl-L-serine + CoA (R00586, EC 2.3.1.30). Catalysed by serine O-acetyltransferase: cysE (CCONF_09550).
Hydrogen sulfide + O-Acetyl-L-serine <=> Acetate + L-Cysteine. O-Acetyl-L-serine + Hydrogen sulfide <=> L-Cysteine + Acetate (R00897, EC 2.5.1.47). Catalysed by cysteine synthase: cysK1 (CCONF_09545).
L-Serine <=> 5,10-Methylenetetrahydromethanopterin. L-Serine + 5,6,7,8-Tetrahydromethanopterin <=> 5,10-Methylenetetrahydromethanopterin + Glycine + H2O (R09099, EC 2.1.2.1). Catalysed by glycine hydroxymethyltransferase: glyA1.
2-Phospho-D-glycerate <=> 3-Phospho-D-glycerate (R01518, EC 5.4.2.11). Catalysed by 2,3-bisphosphoglycerate-dependent phosphoglycerate mutase: gpmA (CCONF_01460).
alpha-D-Glucose 6-phosphate <=> beta-D-Fructose 6-phosphate (R02740, EC 5.3.1.9). Catalysed by glucose-6-phosphate isomerase: pgi.
3-Fumarylpyruvate <=> Fumarate + Pyruvate. 3-Fumarylpyruvate + H2O <=> Fumarate + Pyruvate (R01085, EC 3.7.1.5). Catalysed by acylpyruvate hydrolase: CCONF_04075.
Formate <=> CO2. Formate + NAD+ <=> H+ + CO2 + NADH (R00519, EC 1.17.1.9). Catalysed by formate dehydrogenase major subunit: fdhA (CCONF_04485), fdnG (CCONF_04490); formate dehydrogenase iron-sulfur subunit: fdnH (CCONF_04495).
D-Gluconic acid <=> 6-Phospho-D-gluconate. ATP + D-Gluconic acid <=> ADP + 6-Phospho-D-gluconate (R01737, EC 2.7.1.12). Catalysed by gluconokinase: gntK (CCONF_02940).
L-Aspartate 4-semialdehyde <=> (2S,4S)-4-Hydroxy-2,3,4,5-tetrahydrodipicolinate. L-Aspartate 4-semialdehyde + Pyruvate <=> (2S,4S)-4-Hydroxy-2,3,4,5-tetrahydrodipicolinate + H2O (R10147, EC 4.3.3.7). Catalysed by 4-hydroxy-tetrahydrodipicolinate synthase: dapA (CCONF_07120).
Ammonia <=> L-Glutamine. ATP + L-Glutamate + Ammonia <=> ADP + Orthophosphate + L-Glutamine (R00253, EC 6.3.1.2). Catalysed by glutamine synthetase: glnA1 (CCONF_08085), glnA2 (CCONF_08160), glnA3 (CCONF_08380), glnA4 (CCONF_08535).
3'-Phosphoadenylyl sulfate <=> Adenylyl sulfate. 3'-Phosphoadenylyl sulfate + H2O <=> Adenylyl sulfate + Orthophosphate (R00508, EC 3.1.3.7). Catalysed by 3'(2'), 5'-bisphosphate nucleotidase: cysQ (CCONF_03715); bifunctional oligoribonuclease and PAP phosphatase NrnA: nrnA (CCONF_07190).
O-Succinyl-L-homoserine + Hydrogen sulfide <=> L-Homocysteine + Succinate (R01288, EC 2.5.1.48). Catalysed by cystathionine gamma-synthase: metB (CCONF_09135).
Thiosulfate <=> Sulfite. Thiosulfate + Cyanide ion <=> Sulfite + Thiocyanate (R01931, EC 2.8.1.1). Catalysed by thiosulfate/3-mercaptopyruvate sulfurtransferase: sseA1 (CCONF_02745), sseA2 (CCONF_10355).
D-Glucose 1-phosphate <=> UDP-glucose. UTP + D-Glucose 1-phosphate <=> Diphosphate + UDP-glucose (R00289, EC 2.7.7.9). Catalysed by UTP--glucose-1-phosphate uridylyltransferase: gtaB (CCONF_03875).
UDP-glucose <=> UDP-glucuronate. UDP-glucose + H2O + 2 NAD+ <=> UDP-glucuronate + 2 NADH + 2 H+ (R00286, EC 1.1.1.22). Catalysed by UDPglucose 6-dehydrogenase: tuaD1 (CCONF_08420), tuaD2 (CCONF_10525).
O-Phospho-L-serine <=> L-Serine. O-Phospho-L-serine + H2O <=> L-Serine + Orthophosphate (R00582, EC 3.1.3.3). Catalysed by phosphoserine phosphatase: serB3 (CCONF_09415).
Ethanol <=> Acetaldehyde. Ethanol + NAD+ <=> Acetaldehyde + NADH + H+ (R00754, EC 1.1.1.1). Catalysed by alcohol dehydrogenase, propanol-preferring: adh1 (CCONF_04160), adh2 (CCONF_04745).
D-Fructose 1-phosphate <=> Glycerone phosphate. D-Fructose 1-phosphate <=> Glycerone phosphate + D-Glyceraldehyde (R02568, EC 4.1.2.13). Catalysed by fructose-bisphosphate aldolase, class II: fba.
alpha-D-Glucose <=> beta-D-Glucose (R01602, EC 5.1.3.3). Catalysed by aldose 1-epimerase: galM (CCONF_03375).
beta-D-Glucose <=> beta-D-Glucose 6-phosphate. ATP + beta-D-Glucose <=> ADP + beta-D-Glucose 6-phosphate (R01600, EC 2.7.1.2). Catalysed by glucokinase: glkA (CCONF_07955).
beta-D-Glucose <=> beta-D-Glucose 6-phosphate. Polyphosphate + beta-D-Glucose <=> Polyphosphate + beta-D-Glucose 6-phosphate (R02187, EC 2.7.1.63). Catalysed by polyphosphate glucokinase: ppgK (CCONF_06835).
alpha-D-Glucose <=> alpha-D-Glucose 6-phosphate. ATP + alpha-D-Glucose <=> ADP + alpha-D-Glucose 6-phosphate (R01786, EC 2.7.1.2). Catalysed by glucokinase: glkA.
alpha-D-Glucose <=> alpha-D-Glucose 6-phosphate. Polyphosphate + alpha-D-Glucose <=> Polyphosphate + alpha-D-Glucose 6-phosphate (R02189, EC 2.7.1.63). Catalysed by polyphosphate glucokinase: ppgK.
D-Glucose 1-phosphate <=> alpha-D-Glucose 6-phosphate (R00959, EC 5.4.2.2). Catalysed by phosphoglucomutase: pgm (CCONF_09490).
Benzoyl phosphate <=> Benzoate. Benzoyl phosphate + H2O <=> Benzoate + Orthophosphate (R01421, EC 3.6.1.7). Catalysed by acylphosphatase: acyP (CCONF_07515).
L-Homoserine <=> O-Phospho-L-homoserine. ATP + L-Homoserine <=> ADP + O-Phospho-L-homoserine (R01771, EC 2.7.1.39). Catalysed by homoserine kinase: thrB (CCONF_04890).
O-Phospho-L-homoserine <=> L-Threonine. O-Phospho-L-homoserine + H2O <=> L-Threonine + Orthophosphate (R01466, EC 4.2.3.1). Catalysed by threonine synthase: thrC (CCONF_08125).
L-Homoserine <=> L-Aspartate 4-semialdehyde. L-Homoserine + NAD+ <=> L-Aspartate 4-semialdehyde + NADH + H+ (R01773, EC 1.1.1.3). Catalysed by homoserine dehydrogenase: hom (CCONF_04885).
L-Homoserine <=> L-Aspartate 4-semialdehyde. L-Homoserine + NADP+ <=> L-Aspartate 4-semialdehyde + NADPH + H+ (R01775, EC 1.1.1.3). Catalysed by homoserine dehydrogenase: hom.
L-Homoserine <=> O-Succinyl-L-homoserine. Succinyl-CoA + L-Homoserine <=> CoA + O-Succinyl-L-homoserine (R01777, EC 2.3.1.46). Catalysed by homoserine O-acetyltransferase/O-succinyltransferase: metX (CCONF_02540).
(S)-Lactate <=> Pyruvate. (S)-Lactate + NAD+ <=> Pyruvate + NADH + H+ (R00703, EC 1.1.1.27). Catalysed by L-lactate dehydrogenase: ldh (CCONF_10285).
N-Succinyl-LL-2,6-diaminoheptanedioate <=> LL-2,6-Diaminoheptanedioate. N-Succinyl-LL-2,6-diaminoheptanedioate + H2O <=> Succinate + LL-2,6-Diaminoheptanedioate (R02734, EC 3.5.1.18). Catalysed by succinyl-diaminopimelate desuccinylase: dapE2 (CCONF_04635).
LL-2,6-Diaminoheptanedioate <=> meso-2,6-Diaminoheptanedioate (R02735, EC 5.1.1.7). Catalysed by diaminopimelate epimerase: dapF (CCONF_07010).
meso-2,6-Diaminoheptanedioate <=> L-Lysine. meso-2,6-Diaminoheptanedioate <=> L-Lysine + CO2 (R00451, EC 4.1.1.20). Catalysed by diaminopimelate decarboxylase: lysA (CCONF_04880).
D-Fructose <=> D-Fructose 1-phosphate. Protein N(pi)-phospho-L-histidine + D-Fructose <=> Protein histidine + D-Fructose 1-phosphate (R03232, EC 2.7.1.202). Catalysed by fructose PTS system EIIBC or EIIC component: fruA (CCONF_06970).
2-Carboxy-2,5-dihydro-5-oxofuran-2-acetate <=> 3-Carboxy-cis,cis-muconate (R03307, EC 5.5.1.2). Catalysed by 3-carboxy-cis,cis-muconate cycloisomerase: pcaB (CCONF_03530).
D-Allose 6-phosphate <=> D-Allulose 6-phosphate (R09030, EC 5.3.1.6). Catalysed by ribose 5-phosphate isomerase B: rpiB.
O-Phospho-L-serine <=> 3-Phosphonooxypyruvate. O-Phospho-L-serine + 2-Oxoglutarate <=> 3-Phosphonooxypyruvate + L-Glutamate (R04173, EC 2.6.1.52). Catalysed by phosphoserine aminotransferase: serC (CCONF_03615).
2,3,4,5-Tetrahydrodipicolinate <=> (2S,4S)-4-Hydroxy-2,3,4,5-tetrahydrodipicolinate. 2,3,4,5-Tetrahydrodipicolinate + NAD+ + H2O <=> (2S,4S)-4-Hydroxy-2,3,4,5-tetrahydrodipicolinate + NADH + H+ (R04198, EC 1.17.1.8). Catalysed by 4-hydroxy-tetrahydrodipicolinate reductase: dapB (CCONF_07130).
2,3,4,5-Tetrahydrodipicolinate <=> (2S,4S)-4-Hydroxy-2,3,4,5-tetrahydrodipicolinate. 2,3,4,5-Tetrahydrodipicolinate + NADP+ + H2O <=> (2S,4S)-4-Hydroxy-2,3,4,5-tetrahydrodipicolinate + NADPH + H+ (R04199, EC 1.17.1.8). Catalysed by 4-hydroxy-tetrahydrodipicolinate reductase: dapB.
2,3,4,5-Tetrahydrodipicolinate <=> N-Succinyl-2-L-amino-6-oxoheptanedioate. Succinyl-CoA + 2,3,4,5-Tetrahydrodipicolinate + H2O <=> CoA + N-Succinyl-2-L-amino-6-oxoheptanedioate (R04365, EC 2.3.1.117). Catalysed by 2,3,4,5-tetrahydropyridine-2,6-dicarboxylate N-succinyltransferase: dapD (CCONF_04625).
N-Succinyl-LL-2,6-diaminoheptanedioate <=> N-Succinyl-2-L-amino-6-oxoheptanedioate. N-Succinyl-LL-2,6-diaminoheptanedioate + 2-Oxoglutarate <=> N-Succinyl-2-L-amino-6-oxoheptanedioate + L-Glutamate (R04475, EC 2.6.1.17). Catalysed by acetylornithine/N-succinyldiaminopimelate aminotransferase: argD (CCONF_05625).
trans-3-Chloro-2-propene-1-ol <=> trans-3-Chloroallyl aldehyde. trans-3-Chloro-2-propene-1-ol + NAD+ <=> trans-3-Chloroallyl aldehyde + NADH + H+ (R05233, EC 1.1.1.1). Catalysed by alcohol dehydrogenase, propanol-preferring: adh1, adh2.
cis-3-Chloro-2-propene-1-ol <=> cis-3-Chloroallyl aldehyde. cis-3-Chloro-2-propene-1-ol + NAD+ <=> cis-3-Chloroallyl aldehyde + NADH + H+ (R05234, EC 1.1.1.1). Catalysed by alcohol dehydrogenase, propanol-preferring: adh1, adh2.
1-Hydroxymethylnaphthalene <=> 1-Naphthaldehyde. 1-Hydroxymethylnaphthalene + NAD+ <=> 1-Naphthaldehyde + NADH + H+ (R06917, EC 1.1.1.1). Catalysed by alcohol dehydrogenase, propanol-preferring: adh1, adh2.
(2-Naphthyl)methanol <=> 2-Naphthaldehyde. (2-Naphthyl)methanol + NAD+ <=> 2-Naphthaldehyde + NADH + H+ (R06927, EC 1.1.1.1). Catalysed by alcohol dehydrogenase, propanol-preferring: adh1, adh2.
Methanesulfonic acid <=> Sulfite. Methanesulfonic acid + Reduced FMN + Oxygen <=> FMN + Sulfite + H2O + Formaldehyde (R10206, EC 1.14.14.34, 1.14.14.5). Catalysed by FMN reductase: ssuE (CCONF_06565).

The pathway described above: Microbial metabolism in diverse environments - Corynebacterium confusum
KEGG pathway ccou01120
Class: Pathway map

Modules complete in this genome
Pentose phosphate pathway (Pentose phosphate cycle) (M00004)
Pentose phosphate pathway, oxidative phase, glucose-6P => ribulose-5P (M00006)
Pentose phosphate pathway, non-oxidative phase, fructose-6P => ribose-5P (M00007)
Phosphate acetyltransferase-acetate kinase pathway, acetyl-CoA => acetate (M00579)
Methylcitrate cycle (M00982)
